One subsystem of pichia (ISCB-Academy/ISCB-Academy-Tutorial-Community-Modelling), a genome-scale metabolic model of an organism or community that the file does not name: 16 reactions and 15 genes.

- Phosphate + 5-Methylthioadenosine => Adenine + 5-Methylthio-5-deoxy-D-ribose 1-phosphate in the cytoplasm. 5'-methylthioadenosine phosphorylase (EC 2.4.2.8), encoded by PICST_65182.
- 5-Methylthio-5-deoxy-D-ribose 1-phosphate <=> 5-Methylthio-5-deoxy-D-ribulose 1-phosphate in the cytoplasm. 5-methylthioribose-1-phosphate isomerase (EC 4.2.1.109), encoded by PICST_89976.
- 5-Methylthio-5-deoxy-D-ribulose 1-phosphate => H2O + 2,3-diketo-5-methylthio-1-phosphopentane in the cytoplasm. 5-Methylthio-5-deoxy-D-ribulose 1-phosphate dehydratase (EC 3.1.3.77), encoded by PICST_44113.
- 3 H2O + 2,3-diketo-5-methylthio-1-phosphopentane => 6 H+ + Phosphate + Formate + 2-keto-4-methylthiobutyrate in the cytoplasm. 2,3-diketo-5-methylthio-1-phosphopentane degradation reaction (EC 1.13.11.54), encoded by PICST_37619.
- L-Glutamate + 2-keto-4-methylthiobutyrate => 2-Oxoglutarate + L-Methionine in the cytoplasm. 2-keto-4-methylthiobutyrate transamination (EC 2.6.1.57), encoded by PICST_66767 or PICST_34099.
- O2 + 2-Oxoglutarate + Taurine => CO2 + Aminoacetaldehyde + Succinate + Sulfite in the cytoplasm. Taurine dioxygenase (EC 1.14.11.17), encoded by PICST_34605 or PICST_39554.
- H2O + NAD+ + Aminoacetaldehyde => H+ + NADH + Glycine in the cytoplasm. Aldehyde dehydrogenase (aminoacetaldehyde, NAD), no gene assigned.
- H2O + O-Succinyl-L-homoserine <=> H+ + 2-Oxobutanoate + Ammonium + Succinate in the cytoplasm. O-succinylhomoserine lyase, encoded by PICST_36608 or PICST_59680.
- H2O + ATP + L-Methionine => Diphosphate + Phosphate + S-Adenosyl-L-methionine in the cytoplasm. Methionine adenosyltransferase (EC 2.5.1.6), encoded by PICST_65158.
- S-Adenosyl-L-methionine + L-Homocysteine => H+ + S-Adenosyl-L-homocysteine + L-Methionine in the cytoplasm. Homocysteine S-methyltransferase (EC 2.1.1.10), encoded by PICST_30270.
- H2O + S-Adenosyl-L-homocysteine => Adenosine + L-Homocysteine in the cytoplasm. Adenosylhomocysteinase (EC 3.3.1.1), encoded by PICST_76463.
- L-Homocysteine + 5-Methyltetrahydrofolate => L-Methionine + 5,6,7,8-Tetrahydrofolate in the cytoplasm. Methionine synthase (EC 2.1.1.13), encoded by PICST_78051.
- L-Homocysteine + 5-Methyltetrahydropteroyltri-L-glutamate => L-Methionine + Tetrahydropteroyltri-L-glutamate in the cytoplasm. 5-methyltetrahydropteroyltriglutamate-homocysteine S-methyltransferase (EC 2.1.1.14), encoded by PICST_78051.
- L-Cysteate => CO2 + Taurine in the cytoplasm. 3-Sulfo-L-alanine carboxy-lyase (EC 4.1.1.15), encoded by PICST_40180.
- Acetyl-CoA + L-Serine => CoA + O-Acetyl-L-serine in the cytoplasm. serine O-acetyltransferase, irreversible (EC 2.3.1.30), no gene assigned.
- L-Cysteine + O-Succinyl-L-homoserine => H+ + L-Cystathionine + Succinate in the cytoplasm. O-succinylhomoserine lyase (L-cysteine) (EC 2.5.1.48), encoded by PICST_36608 or PICST_59680.

Genes: PICST_76463, PICST_37619, PICST_30270, PICST_44113, PICST_65158, PICST_78051, PICST_65182, PICST_89976, PICST_40180, PICST_36608, PICST_59680, PICST_34605, PICST_39554, PICST_66767, PICST_34099

Subsystem: Cysteine and Methionine Metabolism